Glycolysis / Gluconeogenesis in Rhodopirellula baltica (strain SH1)
Subsystem of Path2Models BMID000000141800, a genome-scale metabolic model of Rhodopirellula baltica (strain SH1). It holds 39 reactions and 42 genes.
The model assigns no subsystems; reactions are grouped by the KEGG pathway of their KEGG reaction, so a group may be only a fragment of its pathway. Arrows are two-way because the pipeline did not curate directions.

reaction | equation | compartment | EC | gene rule | PMID
MNXR2184_i: D-fructose-1,6-bisphosphate D-glyceraldehyde-3-phosphate-lyase (glycerone-phosphate-forming) | D-fructofuranose 1,6-bisphosphate(4-) <-> D-glyceraldehyde 3-phosphate + glycerone phosphate | intracellular | 4.1.2.13 | RB4737 or RB6690 | -
MNXR2549_i: D-glyceraldehyde-3-phosphate:NAD+ oxidoreductase (phosphorylating) | H(+) + NADH(2-) + 3-phosphonato-D-glyceroyl phosphate(4-) <-> D-glyceraldehyde 3-phosphate + NAD(+) + phosphate | intracellular | 1.2.1.12, 1.2.1.13, 1.2.1.59 | RB2627 | -
MNXR5115_i: D-glyceraldehyde-3-phosphate aldose-ketose-isomerase | glycerone phosphate <-> D-glyceraldehyde 3-phosphate | intracellular | 5.3.1.1 | RB7095 | -
MNXR2550_i: D-glyceraldehyde-3-phosphate:NADP+ oxidoreductase (phosphorylating) | H(+) + 3-phosphonato-D-glyceroyl phosphate(4-) + NADPH <-> NADP(+) + D-glyceraldehyde 3-phosphate + phosphate | intracellular | 1.2.1.13, 1.2.1.59 | RB2627 | -
MNXR658_i: Acetaldehyde:NADP+ oxidoreductase | H2O + NADP(+) + acetaldehyde <-> 2 H(+) + acetate + NADPH | intracellular | 1.2.1.3, 1.2.1.4, 1.2.1.5 | RB10172 or RB11945 or RB683 | -
MNXR657_i: Acetaldehyde:NAD+ oxidoreductase | H2O + acetaldehyde + NAD(+) <-> 2 H(+) + NADH(2-) + acetate | intracellular | 1.17.1.4, 1.2.1.18, 1.2.1.19, 1.2.1.21, 1.2.1.22, 1.2.1.24, 1.2.1.28, 1.2.1.3, 1.2.1.31, 1.2.1.32, 1.2.1.36, 1.2.1.39, 1.2.1.41, 1.2.1.46, 1.2.1.47, 1.2.1.48, 1.2.1.5, 1.2.1.69, 1.2.1.8, 1.5.1.12 | RB10172 or RB11945 or RB683 | -
MNXR453_i: Acetate:CoA ligase (AMP-forming) | diphosphate(3-) + AMP + acetyl-CoA(4-) <-> CoA + acetate + ATP | intracellular | 6.2.1.1 | RB13264 | -
MNXR9724_i: Acetate:CoA ligase (ADP-forming) | CoA + acetate + ATP <-> acetyl-CoA(4-) + ADP + phosphate | intracellular | 6.2.1.13 | RB13264 | -
MNXR15075_i: acetyl-CoA:enzyme N6-(dihydrolipoyl)lysine S-acetyltransferase | dihydrolipoylprotein + acetyl-CoA(4-) <-> CoA + [Dihydrolipoyllysine-residue acetyltransferase] S-acetyldihydrolipoyllysine | intracellular | 2.3.1.12 | RB3423 or RB1231 or RB2718 or RB3424 | -
MNXR59470_i: R03270 | H(+) + [Dihydrolipoyllysine-residue acetyltransferase] S-acetyldihydrolipoyllysine + Thiamine diphosphate <-> 2-Hydroxyethyl-ThPP + Enzyme N6-(lipoyl)lysine | intracellular | 1.2.4.1 | RB3424 or RB1231 or RB2718 or RB3423 | -
MNXR59103_i: pyruvate:thiamin diphosphate acetaldehydetransferase (decarboxylating) | H(+) + H(+) + pyruvate + Thiamine diphosphate <-> CO(2) + 2-Hydroxyethyl-ThPP | intracellular | 1.2.4.1, 2.2.1.6, 4.1.1.1 | RB3424 or RB12905 or RB9871 or RB1231 or RB2718 or RB3423 | -
MNXR56605_i: pyruvate:ferredoxin 2-oxidoreductase (CoA-acetylating) | H(+) + CO(2) + reduced ferredoxin + acetyl-CoA(4-) <-> CoA + oxidized ferredoxin + pyruvate | intracellular | 1.2.7.-, 1.2.7.1 | RB1231 or RB2718 or RB3423 or RB3424 | -
MNXR3215_i: (S)-Lactate:NAD+ oxidoreductase | H(+) + NADH(2-) + pyruvate <-> (S)-lactate + NAD(+) | intracellular | 1.1.1.27 | RB2566 or RB856 | -
MNXR648_i: ethanol:NAD+ oxidoreductase | H(+) + NADH(2-) + acetaldehyde <-> ethanol + NAD(+) | intracellular | 1.1.1.1, 1.1.1.6, 1.1.1.71, 1.1.1.78 | RB10805 or RB13260 or RB4131 or RB5320 or RB5856 | -
MNXR649_i: Ethanol:NADP+ oxidoreductase | H(+) + NADPH + acetaldehyde <-> ethanol + NADP(+) | intracellular | 1.1.1.1, 1.1.1.184, 1.1.1.191, 1.1.1.2, 1.1.1.21, 1.1.1.215, 1.1.1.263, 1.1.1.265, 1.1.1.283, 1.1.1.71, 1.1.1.72, 1.1.1.79, 1.1.1.91 | RB10805 or RB13260 or RB4131 or RB5320 or RB5856 | -
MNXR59803_i: ethanol:cytochrome c oxidoreductase | 2 H(+) + 2 ferrocytochrome c + acetaldehyde <-> 2 ferricytochrome c + ethanol | intracellular | 1.1.2.8 | RB10805 or RB13260 or RB4131 or RB5320 or RB5856 | -
MNXR61040_i: ethanol:cytochrome c oxidoreductase | 2 H(+) + 2 a reduced cytochrome cL + acetaldehyde <-> ethanol + 2 Cytochrome cL | intracellular | 1.1.2.7 | RB10805 or RB13260 or RB4131 or RB5320 or RB5856 | -
MNXR60456_i: enzyme N6-(dihydrolipoyl)lysine:NAD+ oxidoreductase | H(+) + NADH(2-) + Enzyme N6-(lipoyl)lysine <-> dihydrolipoylprotein + NAD(+) | intracellular | 1.8.1.4 | RB1231 or RB2718 or RB6933 or RB6935 or RB9078 or RB9215 or RB3423 or RB3424 | -
MNXR4545_i: ATP:pyruvate 2-O-phosphotransferase | pyruvate + ATP <-> H(+) + ADP + phosphoenolpyruvate | intracellular | 2.7.1.40 | RB10277 or RB11832 | -
MNXR1898_i: 2-phospho-D-glycerate hydro-lyase (phosphoenolpyruvate-forming) | H2O + phosphoenolpyruvate <-> 2-phospho-D-glycerate | intracellular | 4.2.1.11 | RB12381 | -
MNXR4195_i: 2-Phospho-D-glycerate 2,3-phosphomutase | 3-phospho-D-glycerate <-> 2-phospho-D-glycerate | intracellular | 5.4.2.1, 5.4.2.4 | RB1559 or RB4904 or RB6467 or RB8562 or RB8924 | -
MNXR4383_i: ATP:oxaloacetate carboxy-lyase (transphosphorylating;phosphoenolpyruvate-forming) | CO(2) + ADP + phosphoenolpyruvate <-> ATP + oxaloacetate | intracellular | 4.1.1.49 | RB4944 | -
MNXR55831_i: GTP:oxaloacetate carboxy-lyase (adding GTP;phosphoenolpyruvate-forming) | H(+) + oxaloacetate + GTP <-> CO(2) + GDP(2-) + phosphoenolpyruvate | intracellular | 4.1.1.32 | RB4944 | -
MNXR57656_i: ITP:oxaloacetate carboxy-lyase (adding ITP; phosphoenolpyruvate-forming) | H(+) + CO(2) + phosphoenolpyruvate + IDP <-> ITP(3-) + oxaloacetate | intracellular | 4.1.1.32, 4.1.1.49 | RB4944 | -
MNXR39694_i: ATP:D-fructose-6-phosphate 1-phosphotransferase | H(+) + D-fructofuranose 1,6-bisphosphate(4-) + ADP <-> ATP + beta-D-fructofuranose 6-phosphate(2-) | intracellular | 2.7.1.11 | RB7572 | -
MNXR35757_i: alpha-D-Glucose 6-phosphate ketol-isomerase | beta-D-fructofuranose 6-phosphate(2-) <-> alpha-D-glucose 6-phosphate(2-) | intracellular | 5.3.1.9 | RB399 | -
MNXR6501_i: alpha-D-Glucose 6-phosphate ketol-isomerase | alpha-D-glucose 6-phosphate(2-) <-> beta-D-glucose 6-phosphate(2-) | intracellular | 5.1.3.15, 5.3.1.9 | RB399 | -
MNXR31472_i: D-glucose-6-phosphate aldose-ketose-isomerase | beta-D-fructofuranose 6-phosphate(2-) <-> beta-D-glucose 6-phosphate(2-) | intracellular | 5.3.1.9 | RB399 | -
MNXR5673_i: ATP:beta-D-glucose 6-phosphotransferase | H(+) + beta-D-glucose 6-phosphate(2-) + ADP <-> beta-D-glucose + ATP | intracellular | 2.7.1.1, 2.7.1.2 | RB1321 or RB1629 or RB3555 | -
MNXR6549_i: D-glucose 1-epimerase | beta-D-glucose <-> alpha-D-glucose | intracellular | 5.1.3.3 | RB1220 or RB6537 | -
MNXR14890_i: ATP:alpha-D-glucose 6-phosphotransferase | H(+) + alpha-D-glucose 6-phosphate(2-) + ADP <-> ATP + alpha-D-glucose | intracellular | 2.7.1.1, 2.7.1.2 | RB1321 or RB1629 or RB3555 | -
MNXR14892_i: alpha-D-Glucose 6-phosphate phosphohydrolase | H2O + alpha-D-glucose 6-phosphate(2-) <-> phosphate + alpha-D-glucose | intracellular | 3.1.3.9 | RB1321 or RB1629 or RB3555 | -
MNXR14977_i: Polyphosphate:D-glucose 6-phosphotransferase | an oligophosphate + alpha-D-glucose <-> an oligophosphate + alpha-D-glucose 6-phosphate(2-) | intracellular | 2.7.1.63 | RB1321 or RB1629 or RB3555 | -
MNXR14975_i: Polyphosphate:D-glucose 6-phosphotransferase | beta-D-glucose + an oligophosphate <-> an oligophosphate + beta-D-glucose 6-phosphate(2-) | intracellular | 2.7.1.63 | RB1321 or RB1629 or RB3555 | -
MNXR18585_i: ADP:D-glucose 6-phosphotransferase | H(+) + AMP + beta-D-glucose 6-phosphate(2-) <-> beta-D-glucose + ADP | intracellular | 2.7.1.147 | RB1321 or RB1629 or RB3555 | -
MNXR18584_i: ADP:D-glucose 6-phosphotransferase | H(+) + AMP + alpha-D-glucose 6-phosphate(2-) <-> ADP + alpha-D-glucose | intracellular | 2.7.1.147 | RB1321 or RB1629 or RB3555 | -
MNXR39683_i: D-Fructose-1,6-bisphosphate 1-phosphohydrolase | H2O + D-fructofuranose 1,6-bisphosphate(4-) <-> beta-D-fructofuranose 6-phosphate(2-) + phosphate | intracellular | 3.1.3.11 | RB7572 | -
MNXR39702_i: ADP:D-fructose-6-phosphate 1-phosphotransferase | H(+) + AMP + D-fructofuranose 1,6-bisphosphate(4-) <-> ADP + beta-D-fructofuranose 6-phosphate(2-) | intracellular | 2.7.1.146 | RB7572 | -
MNXR4189_i: ATP:3-phospho-D-glycerate 1-phosphotransferase | 3-phosphonato-D-glyceroyl phosphate(4-) + ADP <-> 3-phospho-D-glycerate + ATP | intracellular | 2.7.2.3 | RB10500 | -